Valine, leucine and isoleucine degradation in an organism or community that the file does not name
Subsystem of target_model_Cluster22_t1pks (kaist-sbml/gem), a genome-scale metabolic model of an organism or community that the file does not name. It holds 6 reactions and 3 genes.

1. (S)-Methylmalonate semialdehyde:NAD+ oxidoreductase
   NAD+ + (S)-Methylmalonate semialdehyde + H2O ⇌ methylmalonate(2-) + NADH + 2 H+  (cytoplasm)
   Genes: XNR_RS19840

2. (S)-2-methylbutanoyl-CoA:acceptor 2,3-oxidoreductase
   (S)-2-Methylbutanoyl-CoA + A ⇌ trans-2-Methylbut-2-enoyl-CoA + a reduced electron acceptor  (cytoplasm)
   Genes: XNR_RS28840

3. (2S,3S)-3-Hydroxy-2-methylbutanoyl-CoA hydro-liase
   H2O + trans-2-Methylbut-2-enoyl-CoA ⇌ (S)-3-Hydroxy-2-methylbutyryl-CoA  (cytoplasm)
   Genes: XNR_RS00725

4. 2-methylpropanoyl-CoA:(acceptor) 2,3-oxidoreductase
   Isobutyryl-CoA + A ⇌ a reduced electron acceptor + 2-Methylprop-2-enoyl-CoA  (cytoplasm)
   Genes: XNR_RS28840

5. (S)-3-Hydroxyisobutyryl-CoA hydro-lyase
   H2O + 2-Methylprop-2-enoyl-CoA ⇌ (S)-3-Hydroxyisobutyryl-CoA  (cytoplasm)
   Genes: XNR_RS00725

6. 3-hydroxyisovaleryl-CoA hydro-lyase
   3-Methylbut-2-enoyl-CoA + H2O ⇌ 3-hydroxyisovaleryl-CoA  (cytoplasm)
   Genes: XNR_RS00725